iQY1018 (faepimnipa/GEMs_bacteria): Valine, leucine and isoleucine biosynthesis
Organism: an organism or community that the file does not name
11 reactions and 11 genes.
The model file names no subsystems; reactions are grouped by the subsystem or pathway that their identifiers have in BiGG, VMH, KEGG or MetaCyc, so a group may be only a fragment of its pathway.

1. L-Isoleucine:NAD+ oxidoreductase(deaminating), EC 1.4.1.9
   H2O + NAD + L-Isoleucine ⇌ NADH + NH3 + H+ + 3MOP  (cytosol)
   Genes: PST_0867

2. (R)-2,3-Dihydroxy-3-methylpentanoate hydro-lyase, EC 4.2.1.9
   2,3-Dihydroxy-3-methylvalerate → H2O + 3MOP  (cytosol)
   Genes: PST_4012 or PST_0610

3. 3-Isopropylmalate:NAD+ oxidoreductase, EC 1.1.1.85
   NAD + 3-Isopropylmalate ⇌ NADH + H+ + 2-isopropyl-3-oxosuccinate  (cytosol)
   Genes: PST_1774

4. 2-Oxo-4-methyl-3-carboxypentanoate decarboxylation, EC 1.1.1.85
   H+ + 2-isopropyl-3-oxosuccinate → CO2 + 4MOP  (cytosol)

5. (R)-2,3-Dihydroxy-3-methylpentanoate:NADP+ oxidoreductase, EC 1.1.1.86
   NADP + 2,3-Dihydroxy-3-methylvalerate ⇌ NADPH + H+ + (R)-3-Hydroxy-3-methyl-2-oxopentanoate  (cytosol)
   Genes: PST_3256

6. (S)-2-Aceto-2-hydroxybutanoate:NADP+ oxidoreductase (isomerizing), EC 5.4.99.3
   2-Aceto-2-hydroxybutanoate ⇌ (R)-3-Hydroxy-3-methyl-2-oxopentanoate  (cytosol)
   Genes: PST_3256

7. L-Valine:pyruvate aminotransferase, EC 2.6.1.66
   Pyruvate + L-Valine ⇌ L-Alanine + 3-Methyl-2-oxobutanoate  (cytosol)
   Genes: PST_3288

8. 3-Carboxy-3-hydroxy-4-methylpentanoate 3-methyl-2-oxobutanoate-lyase, EC 2.3.3.13
   H2O + Acetyl-CoA + 3-Methyl-2-oxobutanoate → CoA + H+ + 2-Isopropylmalate  (cytosol)
   Genes: PST_3240 or PST_3016

9. 2-Isopropylmalate hydro-lyase, EC 4.2.1.33
   2-Isopropylmalate ⇌ H2O + 2-Isopropylmaleate  (cytosol)
   Genes: PST_1773 or PST_1772 or PST_2924

10. 3-Isopropylmalate hydro-lyase, EC 4.2.1.33
   3-Isopropylmalate ⇌ H2O + 2-Isopropylmaleate  (cytosol)
   Genes: PST_1772 and PST_1773

11. (R)-2,3-Dihydroxy-3-methylbutanoate:NADP+ oxidoreductase, EC 1.1.1.86
   NADP + 2,3-Dihydroxy-isovalerate ⇌ NADPH + H+ + 2-Oxo-3-hydroxyisovalerate  (cytosol)
   Genes: PST_3256